# Cardiolipin Biosynthesis CL(i-14:0/a-13:0/i-24:0/i-13:0) (SMP0061144, PW062095)

Organism: Homo sapiens
Category: Disease

## Summary
Cardiolipin (CL) is an important component of the inner mitochondrial membrane where it constitutes about 20% of the total lipid composition. It is essential for the optimal function of numerous enzymes that are involved in mitochondrial energy metabolism. (Wikipedia) Cardiolipin biosynthesis occurs mainly in the mitochondria, but there also exists an alternative synthesis route for CDP-diacylglycerol that takes place in the endoplasmic reticulum. This second route may supplement this pathway. All membrane-localized enzymes are coloured dark green in the image. First, dihydroxyacetone phosphate (or glycerone phosphate) from glycolysis is used by the cytosolic enzyme glycerol-3-phosphate dehydrogenase [NAD(+)] to synthesize sn-glycerol 3-phosphate. Second, the mitochondrial outer membrane enzyme glycerol-3-phosphate acyltransferase esterifies an acyl-group to the sn-1 position of sn-glycerol 3-phosphate to form 1-acyl-sn-glycerol 3-phosphate (lysophosphatidic acid or LPA). Third, the enzyme 1-acyl-sn-glycerol-3-phosphate acyltransferase converts LPA into phosphatidic acid (PA or 1,2-diacyl-sn-glycerol 3-phosphate) by esterifying an acyl-group to the sn-2 position of the glycerol backbone. PA is then transferred to the inner mitochondrial membrane to continue cardiolipin synthesis. Fourth, magnesium-dependent phosphatidate cytidylyltransferase catalyzes the conversion of PA into CDP-diacylglycerol. Fifth, CDP-diacylglycerol--glycerol-3-phosphate 3-phosphatidyltransferase synthesizes phosphatidylglycerophosphate (PGP). Sixth, phosphatidylglycerophosphatase and protein-tyrosine phosphatase dephosphorylates PGP to form phosphatidylglycerol (PG). Last, cardiolipin synthase catalyzes the synthesis of cardiolipin by transferring a phosphatidyl group from a second CDP-diacylglycerol to PG. It requires a divalent metal cation cofactor. Newly synthesized cardiolipins undergo remodeling, a process carried out by the enzyme tafazzin. A mutated tafazzin gene disrupts this post-synthetic remodeling and causes Barth syndrome (BTHS), an X-linked human disease (PMID: 16973164). BTHS patients seem to lack acyl specificity and consequently, many potential cardiolipin species can exist (PMID: 16226238).

## Reactions
1. NADH + Dihydroxyacetone phosphate + Hydrogen Ion => NAD + Glycerol 3-phosphate; catalyst: Glycerol-3-phosphate dehydrogenase [NAD(+)], cytoplasmic (GPD1)
2. Isotetradecanoyl-CoA + Glycerol 3-phosphate => Coenzyme A + LPA(i-14:0/0:0); catalyst: Glycerol-3-phosphate acyltransferase 1, mitochondrial (GPAM)
3. LPA(i-14:0/0:0) + Anteisotridecanoyl-CoA => Coenzyme A + PA(i-14:0/a-13:0); catalyst: 1-acyl-sn-glycerol-3-phosphate acyltransferase epsilon (AGPAT5)
4. Cytidine triphosphate + PA(i-14:0/a-13:0) => CDP-DG(i-14:0/a-13:0) + Pyrophosphate; catalyst: Phosphatidate cytidylyltransferase 2 (CDS2); EC 2.7.7.41
5. CDP-DG(i-14:0/a-13:0) + Glycerol 3-phosphate => Cytidine monophosphate + PGP(i-14:0/a-13:0); catalyst: CDP-diacylglycerol--glycerol-3-phosphate 3-phosphatidyltransferase, mitochondrial (PGS1); EC 2.7.8.5
6. Water + PGP(i-14:0/a-13:0) => PG(i-14:0/a-13:0) + Phosphate; catalyst: Phosphatidylglycerophosphatase and protein-tyrosine phosphatase 1 (PTPMT1)
7. PG(i-14:0/a-13:0) + CDP-DG(i-24:0/i-13:0) => Cytidine monophosphate + CL(i-14:0/a-13:0/i-24:0/i-13:0); catalyst: Cardiolipin synthase (CRLS1)

## Linked pathways
Glycolysis via Dihydroxyacetone phosphate

## Proteins
Phosphatidate cytidylyltransferase 2 (CDS2, O95674); Cardiolipin synthase (CRLS1, Q9UJA2); CDP-diacylglycerol--glycerol-3-phosphate 3-phosphatidyltransferase, mitochondrial (PGS1, Q32NB8); Glycerol-3-phosphate acyltransferase 1, mitochondrial (GPAM, Q9HCL2); Glycerol-3-phosphate dehydrogenase [NAD(+)], cytoplasmic (GPD1, P21695); Phosphatidylglycerophosphatase and protein-tyrosine phosphatase 1 (PTPMT1, Q8WUK0); 1-acyl-sn-glycerol-3-phosphate acyltransferase epsilon (AGPAT5, Q9NUQ2)

## Metabolites
Anteisotridecanoyl-CoA; CDP-DG(i-14:0/a-13:0); CDP-DG(i-24:0/i-13:0); CL(i-14:0/a-13:0/i-24:0/i-13:0); Coenzyme A; Cytidine monophosphate; Cytidine triphosphate; Dihydroxyacetone phosphate; Glycerol 3-phosphate; Hydrogen Ion; Isotetradecanoyl-CoA; LPA(i-14:0/0:0); NAD; NADH; PA(i-14:0/a-13:0); PG(i-14:0/a-13:0); PGP(i-14:0/a-13:0); Phosphate; Pyrophosphate; Water

## References
PMID 16678169, PMID 21173190, PMID 22409430, PMID 18238778, PMID 16460752, PMID 24549054, PMID 7772607, PMID 14702039, PMID 17974005